A KEGG organism pathway
Organism: Mercenaria mercenaria (northern quahog) (Eukaryotes > Animals > other Protostomes > Mollusks) (part 3 of 10)
Derived from the reference map by orthology, which does not show that the pathway is active here.

Reaction sequence 20:
6) 6-Pyruvoyltetrahydropterin <=> Tetrahydrobiopterin. Tetrahydrobiopterin + 2 NADP+ <=> 6-Pyruvoyltetrahydropterin + 2 NADPH + 2 H+ (R08208, EC 1.1.1.153). Catalysed by sepiapterin reductase: 123531842.

Reaction sequence 21:
1) UDP <=> dUDP. Reaction R02018 (123557554, 123525277), as in step 7 of reaction sequence 12.
2) dUDP <=> dUTP. Reaction R02331 (123526245, 123555151, 123557978, 128553850, 123552773), as in step 8 of reaction sequence 12.
3) dUTP <=> dUMP. dUTP + H2O <=> dUMP + Diphosphate (R02100, EC 3.6.1.23). Catalysed by dUTP diphosphatase: 123542210.
4) dUMP <=> dTMP. dUMP + 5,10-Methylenetetrahydrofolate <=> Dihydrofolate + dTMP (R02101, EC 2.1.1.45). Catalysed by thymidylate synthase: 123536993.
5) dTMP <=> dTDP. ATP + dTMP <=> ADP + dTDP (R02094, EC 2.7.4.9). Catalysed by dTMP kinase: 123555121.
6) dTDP <=> dTTP. ATP + dTDP <=> ADP + dTTP (R02093, EC 2.7.4.6). Catalysed by nucleoside-diphosphate kinase: 123526245, 123555151, 123557978, 128553850; adenylate/nucleoside-diphosphate kinase: 123552773.

Reaction sequence 22 (genes listed for only part of it):
1) L-Tryptophan <=> L-Formylkynurenine. Reaction R00678 (123558877, 123563434), as in step 1 of reaction sequence 18.
2) L-Formylkynurenine <=> L-Kynurenine. Reaction R01959 (123550798), as in step 2 of reaction sequence 18.
3) L-Kynurenine <=> 3-Hydroxy-L-kynurenine. Reaction R01960. No gene is listed for this step.
4) 3-Hydroxy-L-kynurenine <=> 3-Hydroxyanthranilate. Reaction R02668 (123539834), as in step 4 of reaction sequence 18.
5) 3-Hydroxyanthranilate <=> 2-Amino-3-carboxymuconate semialdehyde. Reaction R02665 (123539855), as in step 5 of reaction sequence 18.
6) 2-Amino-3-carboxymuconate semialdehyde <=> Quinolinate. Quinolinate + H2O <=> 2-Amino-3-carboxymuconate semialdehyde (R04293). Non-enzymatic.
7) Quinolinate <=> Nicotinate D-ribonucleotide. Nicotinate D-ribonucleotide + Diphosphate + CO2 <=> Quinolinate + 5-Phospho-alpha-D-ribose 1-diphosphate (R03348, EC 2.4.2.19). Catalysed by nicotinate-nucleotide pyrophosphorylase (carboxylating): 123533536.
8) Nicotinate D-ribonucleotide <=> Deamino-NAD+. ATP + Nicotinate D-ribonucleotide <=> Diphosphate + Deamino-NAD+ (R03005, EC 2.7.7.1, 2.7.7.18). Catalysed by nicotinamide mononucleotide adenylyltransferase: 123547111.
9) Deamino-NAD+ <=> NAD+. Reaction R00189 or R00257. No gene is listed for this step.

Reaction sequence 23:
1) UMP <=> UDP. ATP + UMP <=> ADP + UDP (R00158, EC 2.7.4.14). Catalysed by UMP-CMP kinase: 123525398; UMP-CMP kinase 2, mitochondrial: 123531752.
2) UDP <=> UTP. ATP + UDP <=> ADP + UTP (R00156, EC 2.7.4.6). Catalysed by nucleoside-diphosphate kinase: 123526245, 123555151, 123557978, 128553850; adenylate/nucleoside-diphosphate kinase: 123552773.
3) UTP <=> CTP. ATP + UTP + Ammonia <=> ADP + Orthophosphate + CTP (R00571, EC 6.3.4.2). Catalysed by CTP synthase: 123551009. Alternatively: ATP + UTP + L-Glutamine + H2O <=> ADP + Orthophosphate + CTP + L-Glutamate (R00573, EC 6.3.4.2). Catalysed by CTP synthase: 123551009.
4) CTP <=> CDP. ATP + CDP <=> ADP + CTP (R00570, EC 2.7.4.6). Catalysed by nucleoside-diphosphate kinase: 123526245, 123555151, 123557978, 128553850; adenylate/nucleoside-diphosphate kinase: 123552773.

Reaction sequence 24:
1) Tetrahydrofolate <=> 5,10-Methylenetetrahydrofolate. 5,10-Methylenetetrahydrofolate + Glycine + H2O <=> Tetrahydrofolate + L-Serine (R00945, EC 2.1.2.1). Catalysed by glycine hydroxymethyltransferase: 123559943, 123564262.
2) 5,10-Methylenetetrahydrofolate <=> 5,10-Methenyltetrahydrofolate. 5,10-Methylenetetrahydrofolate + NADP+ <=> 5,10-Methenyltetrahydrofolate + NADPH (R01220, EC 1.5.1.5). Catalysed by methylenetetrahydrofolate dehydrogenase (NADP+) / methenyltetrahydrofolate cyclohydrolase / formyltetrahydrofolate synthetase: 123564691. Alternatively: 5,10-Methylenetetrahydrofolate + NAD+ <=> 5,10-Methenyltetrahydrofolate + NADH (R01218, EC 1.5.1.15). Catalysed by methylenetetrahydrofolate dehydrogenase(NAD+) / 5,10-methenyltetrahydrofolate cyclohydrolase: 128555219.
3) 5,10-Methenyltetrahydrofolate <=> 10-Formyltetrahydrofolate. 5,10-Methenyltetrahydrofolate + H2O <=> 10-Formyltetrahydrofolate + H+ (R01655, EC 3.5.4.9). Catalysed by methylenetetrahydrofolate dehydrogenase (NADP+) / methenyltetrahydrofolate cyclohydrolase / formyltetrahydrofolate synthetase: 123564691; methylenetetrahydrofolate dehydrogenase(NAD+) / 5,10-methenyltetrahydrofolate cyclohydrolase: 128555219.
4) 10-Formyltetrahydrofolate <=> Tetrahydrofolate. Tetrahydrofolate + Formate + ATP <=> ADP + Orthophosphate + 10-Formyltetrahydrofolate (R00943, EC 6.3.4.3). Catalysed by methylenetetrahydrofolate dehydrogenase (NADP+) / methenyltetrahydrofolate cyclohydrolase / formyltetrahydrofolate synthetase: 123564691.

Reaction sequence 25:
1) (Glc)3 (GlcNAc)2 (Man)9 (Asn)1 <=> (Glc)2 (GlcNAc)2 (Man)9 (Asn)1. H2O + G00009 <=> beta-D-Glucose + G00171 (R05979, EC 3.2.1.106). Catalysed by mannosyl-oligosaccharide glucosidase: 123546800.
2) (Glc)2 (GlcNAc)2 (Man)9 (Asn)1 <=> (Glc)1 (GlcNAc)2 (Man)9 (Asn)1. H2O + G00171 <=> D-Glucose + G00010 (R05980, EC 3.2.1.207). Catalysed by mannosyl-oligosaccharide alpha-1,3-glucosidase: 123529485.
3) (Glc)1 (GlcNAc)2 (Man)9 (Asn)1 <=> (GlcNAc)2 (Man)9 (Asn)1. H2O + G00010 <=> D-Glucose + G00011 (R05981, EC 3.2.1.207). Catalysed by mannosyl-oligosaccharide alpha-1,3-glucosidase: 123529485.
4) (GlcNAc)2 (Man)9 (Asn)1 <=> (GlcNAc)2 (Man)8 (Asn)1. H2O + G00011 <=> D-Mannose + G10694 (R06722, EC 3.2.1.209). Catalysed by endoplasmic reticulum Man9GlcNAc2 1,2-alpha-mannosidase: 123554918.
5) (GlcNAc)2 (Man)8 (Asn)1 <=> (GlcNAc)2 (Man)5 (Asn)1. G10694 + 3 H2O <=> G00012 + 3 D-Mannose (R12479, EC 3.2.1.113). Catalysed by mannosyl-oligosaccharide alpha-1,2-mannosidase: 123551836.

Reaction sequence 26 (genes listed for only part of it):
1) Keratan sulfate <=> (Gal)2 (GlcNAc)2 (S)3. Reaction R07805. No gene is listed for this step.
2) (Gal)2 (GlcNAc)2 (S)3 <=> (Gal)2 (GlcNAc)2 (S)2. G01945 + H2O <=> G01977 + Sulfate (R07806, EC 3.1.6.4). Catalysed by N-acetylgalactosamine-6-sulfatase: 123548759.
3) (Gal)2 (GlcNAc)2 (S)2 <=> (Gal)1 (GlcNAc)2 (S)2. G01977 + H2O <=> G13073 + D-Galactose (R07807, EC 3.2.1.23). Catalysed by beta-galactosidase: 123557208.
4) (Gal)1 (GlcNAc)2 (S)2 <=> (Gal)1 (GlcNAc)2 (S)1. G13073 + H2O <=> G13074 + Sulfate (R07808, EC 3.1.6.14). Catalysed by N-acetylglucosamine-6-sulfatase: 128553519.
5) (Gal)1 (GlcNAc)2 (S)1 <=> (Gal)1 (GlcNAc)1 (S)1. G13074 + H2O <=> G01391 + N-Acetyl-D-glucosamine (R07809, EC 3.2.1.52). Catalysed by hexosaminidase: 123522996, 123528490, 123530877, 123530878, 123536141, 123536570, 123541004, 123549776, 123549777, 123566078, 123566711.
* Alternative to steps 4-5: (Gal)1 (GlcNAc)2 (S)2 <=> (Gal)1 (GlcNAc)1 (S)1. G13073 + H2O <=> G01391 + N-Acetyl-D-glucosamine 6-sulfate (R07810, EC 3.2.1.52). Catalysed by hexosaminidase: 123522996, 123528490, 123530877, 123530878, 123536141, 123536570, 123541004, 123549776, 123549777, 123566078, 123566711.

Reaction sequence 27:
1) GTP <=> (8S)-3',8-Cyclo-7,8-dihydroguanosine 5'-triphosphate. GTP + S-Adenosyl-L-methionine + Reduced acceptor <=> (8S)-3',8-Cyclo-7,8-dihydroguanosine 5'-triphosphate + 5'-Deoxyadenosine + L-Methionine + Acceptor (R09394, EC 4.1.99.22). Catalysed by GTP 3',8-cyclase / cyclic pyranopterin monophosphate synthase: 128557026.
2) (8S)-3',8-Cyclo-7,8-dihydroguanosine 5'-triphosphate <=> Precursor Z. (8S)-3',8-Cyclo-7,8-dihydroguanosine 5'-triphosphate + H2O <=> Precursor Z + Diphosphate (R11372, EC 4.6.1.17). Catalysed by GTP 3',8-cyclase / cyclic pyranopterin monophosphate synthase: 128557026.
3) Precursor Z <=> Molybdopterin. Precursor Z + 2 Thiocarboxy-[sulfur-carrier protein] <=> Molybdopterin + 2 Sulfur-carrier protein (R09395, EC 2.8.1.12). Catalysed by molybdopterin synthase catalytic subunit: 123566303.
4) Molybdopterin <=> Adenylated molybdopterin. ATP + Molybdopterin <=> Diphosphate + Adenylated molybdopterin (R09726, EC 2.7.7.75). Catalysed by gephyrin: 123533700.
5) Adenylated molybdopterin <=> Molybdoenzyme molybdenum cofactor. Adenylated molybdopterin + Molybdate <=> Molybdoenzyme molybdenum cofactor + AMP + H2O (R09735, EC 2.10.1.1). Catalysed by gephyrin: 123533700.

Reaction sequence 28:
1) GMP <=> Guanosine. GMP + H2O <=> Guanosine + Orthophosphate (R01227, EC 3.1.3.5). Catalysed by 5'-nucleotidase: 123552969.
2) Guanosine <=> Guanine. Guanosine + Orthophosphate <=> Guanine + alpha-D-Ribose 1-phosphate (R02147, EC 2.4.2.1). Catalysed by purine-nucleoside phosphorylase: 128557762.
3) Guanine <=> Xanthine. Guanine + H2O <=> Xanthine + Ammonia (R01676, EC 3.5.4.3). Catalysed by guanine deaminase: 123555136.
4) Xanthine <=> Urate. Reaction R02103 (123523256, 123523267, 123535767, 123535779, 123536060, 123536061, 123544928, 123558173, 123561824, 128556121), as in step 7 of reaction sequence 11. Alternatively: Reaction R02107 (123523256, 123523267, 123535767, 123535779, 123536060, 123536061, 123544928, 123558173, 123561824, 128556121), as in step 7 of reaction sequence 11.

Reaction sequence 29 (genes listed for only part of it):
1) Pregnenolone <=> 17alpha-Hydroxypregnenolone. Reaction R03783. No gene is listed for this step.
2) 17alpha-Hydroxypregnenolone <=> 17alpha-Hydroxyprogesterone. 17alpha-Hydroxypregnenolone + NAD+ <=> 17alpha-Hydroxyprogesterone + NADH + H+ (R03327, EC 1.1.1.145, 5.3.3.1). Catalysed by 3beta-hydroxy-Delta5-steroid dehydrogenase / steroid Delta-isomerase: 123535257, 123552007.
3) 17alpha-Hydroxyprogesterone <=> 5alpha-Pregnan-17alpha-ol-3,20-dione. Reaction R13215. No gene is listed for this step.
4) 5alpha-Pregnan-17alpha-ol-3,20-dione <=> 5alpha-Pregnane-3alpha,17alpha-diol-20-one. 5alpha-Pregnan-17alpha-ol-3,20-dione + NADH + H+ <=> 5alpha-Pregnane-3alpha,17alpha-diol-20-one + NAD+ (R13216, EC 1.1.1.239). Catalysed by 17beta-estradiol 17-dehydrogenase / all-trans-retinol dehydrogenase (NAD+) / 3alpha(17beta)-hydroxysteroid dehydrogenase (NAD+): 123531644, 123531645, 123532231.
5) 5alpha-Pregnane-3alpha,17alpha-diol-20-one <=> Androsterone. Reaction R13218. No gene is listed for this step.
6) Androsterone <=> Androstan-3alpha,17beta-diol. Androstan-3alpha,17beta-diol + NAD+ <=> Androsterone + NADH + H+ (R13039, EC 1.1.1.51). Catalysed by aldo-keto reductase family 1 member C3: 123536211. Alternatively: Androsterone + NADPH + H+ <=> Androstan-3alpha,17beta-diol + NADP+ (R13219, EC 1.1.1.51). Catalysed by aldo-keto reductase family 1 member C3: 123536211.
7) Androstan-3alpha,17beta-diol <=> Dihydrotestosterone. Androstan-3alpha,17beta-diol + NAD+ <=> Dihydrotestosterone + NADH + H+ (R04330, EC 1.1.1.239, 1.1.1.-). Catalysed by 17beta-estradiol 17-dehydrogenase / all-trans-retinol dehydrogenase (NAD+) / 3alpha(17beta)-hydroxysteroid dehydrogenase (NAD+): 123531644, 123531645, 123532231; 11-cis-retinol dehydrogenase / 3alpha-hydroxysteroid dehydrogenase: 123531040.

Reaction sequence 30:
1) L-Methionine <=> S-Adenosyl-L-methionine. Reaction R00177 (123557310, 123563533), as in step 1 of reaction sequence 9.
2) S-Adenosyl-L-methionine <=> S-Adenosyl-L-homocysteine. S-Adenosyl-L-methionine + DNA cytosine <=> S-Adenosyl-L-homocysteine + 5-Methylcytosine in DNA (R04858, EC 2.1.1.37). Catalysed by DNA (cytosine-5)-methyltransferase 1: 123550268; DNA (cytosine-5)-methyltransferase 3: 123530124.
3) S-Adenosyl-L-homocysteine <=> L-Homocysteine. S-Adenosyl-L-homocysteine + H2O <=> Adenosine + L-Homocysteine (R00192, EC 3.13.2.1). Catalysed by adenosylhomocysteinase: 123549254, 128548011.
4) L-Serine + L-Homocysteine <=> L-Cystathionine. L-Serine + L-Homocysteine <=> L-Cystathionine + H2O (R01290, EC 4.2.1.22). Catalysed by cystathionine beta-synthase: 123561618.

Reaction sequence 31:
1) 1D-myo-Inositol 1,3,4,5-tetrakisphosphate <=> 1D-myo-Inositol 1,3,4-trisphosphate. 1D-myo-Inositol 1,3,4,5-tetrakisphosphate + H2O <=> 1D-myo-Inositol 1,3,4-trisphosphate + Orthophosphate (R03430, EC 3.1.3.56). Catalysed by inositol polyphosphate 5-phosphatase INPP5A: 128559613; inositol polyphosphate 5-phosphatase INPP5J/K: 123535498.
2) 1D-myo-Inositol 1,3,4-trisphosphate <=> D-myo-Inositol 3,4-bisphosphate. 1D-myo-Inositol 1,3,4-trisphosphate + H2O <=> D-myo-Inositol 3,4-bisphosphate + Orthophosphate (R03427, EC 3.1.3.57). Catalysed by inositol polyphosphate 1-phosphatase: 123531621.
3) D-myo-Inositol 3,4-bisphosphate <=> 1D-myo-Inositol 3-phosphate. D-myo-Inositol 3,4-bisphosphate + H2O <=> 1D-myo-Inositol 3-phosphate + Orthophosphate (R04372, EC 3.1.3.66). Catalysed by inositol polyphosphate-4-phosphatase: 123557680.
4) 1D-myo-Inositol 3-phosphate <=> myo-Inositol. 1D-myo-Inositol 3-phosphate + H2O <=> myo-Inositol + Orthophosphate (R01187, EC 3.1.3.25). Catalysed by myo-inositol-1(or 4)-monophosphatase: 123549515.

Reaction sequence 32 (genes listed for only part of it):
1) L-Histidine <=> Urocanate. L-Histidine <=> Urocanate + Ammonia (R01168, EC 4.3.1.3). Catalysed by histidine ammonia-lyase: 123529064.
2) Urocanate <=> 4-Imidazolone-5-propanoate. 4-Imidazolone-5-propanoate <=> Urocanate + H2O (R02914, EC 4.2.1.49). Catalysed by urocanate hydratase: 123529069.
3) 4-Imidazolone-5-propanoate <=> N-Formimino-L-glutamate. 4-Imidazolone-5-propanoate + H2O <=> N-Formimino-L-glutamate (R02288, EC 3.5.2.7). Catalysed by imidazolonepropionase: 123550198.
4) N-Formimino-L-glutamate <=> N-Formyl-L-glutamate. Reaction R02286. No gene is listed for this step.
5) N-Formyl-L-glutamate <=> L-Glutamate. Reaction R00525. No gene is listed for this step.
* Alternative to steps 4-5: N-Formimino-L-glutamate <=> L-Glutamate. 5-Formiminotetrahydrofolate + L-Glutamate <=> Tetrahydrofolate + N-Formimino-L-glutamate (R02287, EC 2.1.2.5). Catalysed by glutamate formiminotransferase / formiminotetrahydrofolate cyclodeaminase: 123532420.

Reaction sequence 33:
1) Glycine + Lipoylprotein <=> [Protein]-S8-aminomethyldihydrolipoyllysine + CO2 (R03425, EC 1.4.4.2). Catalysed by glycine cleavage system P protein (glycine dehydrogenase): 123525151.
2) [Protein]-S8-aminomethyldihydrolipoyllysine + Tetrahydrofolate <=> Dihydrolipoylprotein + 5,10-Methylenetetrahydrofolate + Ammonia (R04125, EC 2.1.2.10). Catalysed by glycine cleavage system T protein (aminomethyltransferase): 123528918.
3) Dihydrolipoylprotein <=> Lipoylprotein. Dihydrolipoylprotein + NAD+ <=> Lipoylprotein + NADH + H+ (R03815, EC 1.8.1.4). Catalysed by dihydrolipoyl dehydrogenase: 128547958.
4) From the substrate of step 2: Glycine + Tetrahydrofolate <=> Ammonia + 5,10-Methylenetetrahydrofolate. Glycine + Tetrahydrofolate + NAD+ <=> 5,10-Methylenetetrahydrofolate + Ammonia + CO2 + NADH + H+ (R01221, EC 1.4.1.27). Catalysed by glycine cleavage system P protein (glycine dehydrogenase): 123525151; dihydrolipoyl dehydrogenase: 128547958; glycine cleavage system T protein (aminomethyltransferase): 123528918; glycine cleavage system H protein: 123549326.

Reaction sequence 34 (genes listed for only part of it):
1) Dermatan sulfate <=> (GalNAc)2 (GlcA)1 (LIdoA)1 (S)3. Reaction R07820. No gene is listed for this step.
2) (GalNAc)2 (GlcA)1 (LIdoA)1 (S)3 <=> (GalNAc)2 (GlcA)1 (LIdoA)1 (S)2. G13041 + H2O <=> G13042 + Sulfate (R07821, EC 3.1.6.13). Catalysed by iduronate 2-sulfatase: 123541840, 123542263, 123545463, 123546109, 123556889, 123562141, 123562143, 128549368.
3) (GalNAc)2 (GlcA)1 (LIdoA)1 (S)2 <=> (GalNAc)2 (GlcA)1 (S)2. G13042 + H2O <=> G12336 + L-Iduronic acid (R07822, EC 3.2.1.76). Catalysed by L-iduronidase: 123547093.
4) (GalNAc)2 (GlcA)1 (S)2 <=> (GalNAc)2 (GlcA)1 (S)1. G12336 + H2O <=> G13043 + Sulfate (R07823, EC 3.1.6.12). Catalysed by arylsulfatase B: 123524425, 123524426, 123527601, 123529033, 123529331, 123533174, 123535271, 123536045, 123554240, 123554874, 123559437, 123559558.
5) (GalNAc)2 (GlcA)1 (S)1 <=> DWA-2. G13043 + H2O <=> DWA-2 + N-Acetylgalactosamine (R07824, EC 3.2.1.35). Catalysed by hyaluronoglucosaminidase: 123526145, 123526146.

Reaction sequence 35:
1) Acetyl-CoA <=> Malonyl-CoA. ATP + Acetyl-CoA + HCO3- <=> ADP + Orthophosphate + Malonyl-CoA (R00742, EC 6.4.1.2). Catalysed by acetyl-CoA carboxylase / biotin carboxylase 1: 123552468.
2) Malonyl-CoA <=> Malonyl-[acyl-carrier protein]. Malonyl-CoA + Acyl-carrier protein <=> CoA + Malonyl-[acyl-carrier protein] (R01626, EC 2.3.1.39, 2.3.1.85). Catalysed by [acyl-carrier-protein] S-malonyltransferase: 123548990; fatty acid synthase, animal type: 123528595, 123530400, 123554103, 123564054.
3) From the substrate of step 1: Acetyl-CoA <=> Acetyl-[acyl-carrier protein]. Acetyl-CoA + Acyl-carrier protein <=> CoA + Acetyl-[acyl-carrier protein] (R01624, EC 2.3.1.85). Catalysed by fatty acid synthase, animal type: 123528595, 123530400, 123554103, 123564054.
4) Acetyl-[acyl-carrier protein] + Malonyl-[acyl-carrier protein] <=> Acetoacetyl-[acp]. Reaction R04355 (123528595, 123530400, 123554103, 123564054, 123533854), as in step 1 of reaction sequence 1.

Reaction sequence 36:
1) sn-Glycerol 3-phosphate <=> 1-Acyl-sn-glycerol 3-phosphate. sn-Glycerol 3-phosphate + Acyl-CoA <=> 1-Acyl-sn-glycerol 3-phosphate + CoA (R00851, EC 2.3.1.15). Catalysed by glycerol-3-phosphate O-acyltransferase 1/2: 123546991; glycerol-3-phosphate O-acyltransferase 3/4: 123546723.
2) 1-Acyl-sn-glycerol 3-phosphate <=> Phosphatidate. Phosphatidate + CoA <=> 1-Acyl-sn-glycerol 3-phosphate + Acyl-CoA (R02241, EC 2.3.1.51). Catalysed by lysophosphatidate acyltransferase: 123541656; lysocardiolipin and lysophospholipid acyltransferase: 123565350; lysophospholipid acyltransferase 1/2: 123540108; lysophosphatidiate acyltransferase: 123524516.
3) Phosphatidate <=> 1,2-Diacyl-sn-glycerol. Phosphatidate + H2O <=> 1,2-Diacyl-sn-glycerol + Orthophosphate (R02239, EC 3.1.3.4). Catalysed by phospholipid phosphatase: 123523645, 123525387, 123525388, 123525393, 123525905, 123539458; phosphatidate phosphatase LPIN: 123540907.
4) 1,2-Diacyl-sn-glycerol <=> Triacylglycerol. Triacylglycerol + CoA <=> 1,2-Diacyl-sn-glycerol + Acyl-CoA (R02251, EC 2.3.1.20). Catalysed by diacylglycerol O-acyltransferase 1: 123549120.

Reaction sequence 37:
1) L-Ornithine <=> L-Glutamate 5-semialdehyde. L-Ornithine + 2-Oxoglutarate <=> L-Glutamate 5-semialdehyde + L-Glutamate (R00667, EC 2.6.1.13). Catalysed by ornithine--oxo-acid transaminase: 123547244.
2) L-Glutamate 5-semialdehyde <=> (S)-1-Pyrroline-5-carboxylate. L-Glutamate 5-semialdehyde <=> (S)-1-Pyrroline-5-carboxylate + H2O (R03314). Non-enzymatic.
3) (S)-1-Pyrroline-5-carboxylate <=> L-Proline. L-Proline + NAD+ <=> (S)-1-Pyrroline-5-carboxylate + NADH + H+ (R01248, EC 1.5.1.2). Catalysed by pyrroline-5-carboxylate reductase: 123540473. Alternatively: L-Proline + NADP+ <=> (S)-1-Pyrroline-5-carboxylate + NADPH + H+ (R01251, EC 1.5.1.2). Catalysed by pyrroline-5-carboxylate reductase: 123540473.
4) L-Proline <=> (S)-1-Pyrroline-5-carboxylate. L-Proline + Quinone <=> (S)-1-Pyrroline-5-carboxylate + Hydroquinone (R01253, EC 1.5.5.2). Catalysed by proline dehydrogenase: 123534586.

Reaction sequence 38 (genes listed for only part of it):
1) Pregnenolone <=> 17alpha-Hydroxypregnenolone. Reaction R03783. No gene is listed for this step.
2) 17alpha-Hydroxypregnenolone <=> Dehydroepiandrosterone. Reaction R08517. No gene is listed for this step.
3) Dehydroepiandrosterone <=> Androstenedione. Dehydroepiandrosterone + NAD+ <=> Androstenedione + NADH + H+ (R01837, EC 1.1.1.145, 5.3.3.1). Catalysed by 3beta-hydroxy-Delta5-steroid dehydrogenase / steroid Delta-isomerase: 123535257, 123552007.
4) Androstenedione <=> Testosterone. Testosterone + NAD+ <=> Androstenedione + NADH + H+ (R01836, EC 1.1.1.239, 1.1.1.51). Catalysed by aldo-keto reductase family 1 member C3: 123536211; 17beta-estradiol 17-dehydrogenase / 3alpha(17beta)-hydroxysteroid dehydrogenase (NAD+): 123536686; 17beta-estradiol 17-dehydrogenase / all-trans-retinol dehydrogenase (NAD+) / 3alpha(17beta)-hydroxysteroid dehydrogenase (NAD+): 123531644, 123531645, 123532231; 17beta-estradiol 17-dehydrogenase / 3alpha(17beta)-hydroxysteroid dehydrogenase (NAD+) / 3-oxoacyl-[acyl-carrier protein] reductase alpha subunit: 123546095. Alternatively: Testosterone + NADP+ <=> Androstenedione + NADPH + H+ (R01838, EC 1.1.1.51). Catalysed by aldo-keto reductase family 1 member C3: 123536211.
5) Testosterone <=> Dihydrotestosterone. Dihydrotestosterone + NADP+ <=> Testosterone + NADPH + H+ (R02497, EC 1.3.1.22). Catalysed by 3-oxo-5-alpha-steroid 4-dehydrogenase 3 / polyprenol reductase: 123531423.

Reaction sequence 39:
1) 3-Phospho-D-glycerate <=> 3-Phosphonooxypyruvate. 3-Phospho-D-glycerate + NAD+ <=> 3-Phosphonooxypyruvate + NADH + H+ (R01513, EC 1.1.1.95). Catalysed by D-3-phosphoglycerate dehydrogenase / 2-oxoglutarate reductase: 123530983.
2) 3-Phosphonooxypyruvate <=> O-Phospho-L-serine. O-Phospho-L-serine + 2-Oxoglutarate <=> 3-Phosphonooxypyruvate + L-Glutamate (R04173, EC 2.6.1.52). Catalysed by phosphoserine aminotransferase: 123527635.
3) O-Phospho-L-serine <=> L-Serine. O-Phospho-L-serine + H2O <=> L-Serine + Orthophosphate (R00582, EC 3.1.3.3). Catalysed by phosphoserine phosphatase: 123529633.

Reaction sequence 40:
1) L-Glutamate <=> 4-Aminobutanoate. L-Glutamate <=> 4-Aminobutanoate + CO2 (R00261, EC 4.1.1.15). Catalysed by glutamate decarboxylase: 123561395.
2) 4-Aminobutanoate <=> Succinate semialdehyde. 4-Aminobutanoate + 2-Oxoglutarate <=> Succinate semialdehyde + L-Glutamate (R01648, EC 2.6.1.19). Catalysed by 4-aminobutyrate aminotransferase / (S)-3-amino-2-methylpropionate transaminase: 123564242, 123564243.
3) Succinate semialdehyde <=> Succinate. Succinate semialdehyde + NAD+ + H2O <=> Succinate + NADH + H+ (R00713, EC 1.2.1.24). Catalysed by succinate-semialdehyde dehydrogenase: 123528598.

Reaction sequence 41:
1) Dimethylallyl diphosphate + Isopentenyl diphosphate <=> Geranyl diphosphate. Dimethylallyl diphosphate + Isopentenyl diphosphate <=> Diphosphate + Geranyl diphosphate (R01658, EC 2.5.1.1). Catalysed by farnesyl diphosphate synthase: 123535907; geranylgeranyl diphosphate synthase, type III: 123562314.
2) Geranyl diphosphate + Isopentenyl diphosphate <=> trans,trans-Farnesyl diphosphate. Geranyl diphosphate + Isopentenyl diphosphate <=> Diphosphate + trans,trans-Farnesyl diphosphate (R02003, EC 2.5.1.10). Catalysed by farnesyl diphosphate synthase: 123535907; geranylgeranyl diphosphate synthase, type III: 123562314.
3) trans,trans-Farnesyl diphosphate + Isopentenyl diphosphate <=> Geranylgeranyl diphosphate. trans,trans-Farnesyl diphosphate + Isopentenyl diphosphate <=> Diphosphate + Geranylgeranyl diphosphate (R02061, EC 2.5.1.29). Catalysed by geranylgeranyl diphosphate synthase, type III: 123562314.

Reaction sequence 42:
1) 1D-myo-Inositol 1,3,4-trisphosphate <=> 1D-myo-Inositol 1,3,4,6-tetrakisphosphate. ATP + 1D-myo-Inositol 1,3,4-trisphosphate <=> ADP + 1D-myo-Inositol 1,3,4,6-tetrakisphosphate (R03429, EC 2.7.1.159). Catalysed by inositol-1,3,4-trisphosphate 5/6-kinase / inositol-tetrakisphosphate 1-kinase: 123531371.
2) 1D-myo-Inositol 1,3,4,6-tetrakisphosphate <=> 1D-myo-Inositol 1,3,4,5,6-pentakisphosphate. ATP + 1D-myo-Inositol 1,3,4,6-tetrakisphosphate <=> ADP + 1D-myo-Inositol 1,3,4,5,6-pentakisphosphate (R03478, EC 2.7.1.140). Catalysed by inositol-polyphosphate multikinase: 123565033.
3) 1D-myo-Inositol 1,3,4,5,6-pentakisphosphate <=> Phytic acid. Phytic acid + ADP <=> 1D-myo-Inositol 1,3,4,5,6-pentakisphosphate + ATP (R05202, EC 2.7.1.158). Catalysed by inositol-pentakisphosphate 2-kinase: 123528443.

Reaction sequence 43:
1) (Gal)2 (GlcA)1 (Xyl)1 (Ser)1 <=> (Gal)2 (GalNAc)1 (GlcA)1 (Xyl)1 (Ser)1. UDP-N-acetyl-D-galactosamine + G00157 <=> UDP + G00158 (R05929, EC 2.4.1.174). Catalysed by chondroitin sulfate N-acetylgalactosaminyltransferase 1/2: 123563253.
2) (Gal)2 (GalNAc)1 (GlcA)1 (Xyl)1 (Ser)1 <=> (Gal)2 (GalNAc)1 (GlcA)2 (Xyl)1 (Ser)1. UDP-D-glucuronate + G00158 <=> UDP + G00159 (R05931, EC 2.4.1.226). Catalysed by chondroitin polymerizing factor: 123532991; chondroitin sulfate synthase: 123565337.
3) (Gal)2 (GalNAc)1 (GlcA)2 (Xyl)1 (Ser)1 <=> (Gal)2 (GalNAc)2 (GlcA)2 (Xyl)1 (Ser)1. UDP-N-acetyl-D-galactosamine + G00159 <=> UDP + G00160 (R05932, EC 2.4.1.175). Catalysed by chondroitin polymerizing factor: 123532991; chondroitin sulfate synthase: 123565337.

Reaction sequence 44:
1) (Gal)2 (GlcA)1 (Xyl)1 (Ser)1 <=> (Gal)2 (GlcA)1 (GlcNAc)1 (Xyl)1 (Ser)1. UDP-N-acetyl-D-glucosamine + G00157 <=> UDP + G00162 (R05930, EC 2.4.1.223). Catalysed by alpha-1,4-N-acetylglucosaminyltransferase EXTL3: 123540528.
2) (Gal)2 (GlcA)1 (GlcNAc)1 (Xyl)1 (Ser)1 <=> (Gal)2 (GlcA)2 (GlcNAc)1 (Xyl)1 (Ser)1. UDP-D-glucuronate + G00162 <=> UDP + G00163 (R05935, EC 2.4.1.225). Catalysed by glucuronyl/N-acetylglucosaminyl transferase EXT1: 123539606; glucuronyl/N-acetylglucosaminyl transferase EXT2: 123552181.
3) (Gal)2 (GlcA)2 (GlcNAc)1 (Xyl)1 (Ser)1 <=> (Gal)2 (GlcA)2 (GlcNAc)2 (Xyl)1 (Ser)1. UDP-N-acetyl-D-glucosamine + G00163 <=> UDP + G00164 (R05936, EC 2.4.1.224). Catalysed by alpha-1,4-N-acetylglucosaminyltransferase EXTL3: 123540528.

Reaction sequence 45:
1) L-Glutamate <=> L-Glutamyl 5-phosphate. ATP + L-Glutamate <=> ADP + L-Glutamyl 5-phosphate (R00239, EC 2.7.2.11). Catalysed by delta-1-pyrroline-5-carboxylate synthetase: 123547783.
2) L-Glutamyl 5-phosphate <=> L-Glutamate 5-semialdehyde. L-Glutamate 5-semialdehyde + Orthophosphate + NADP+ <=> L-Glutamyl 5-phosphate + NADPH + H+ (R03313, EC 1.2.1.41). Catalysed by delta-1-pyrroline-5-carboxylate synthetase: 123547783.
3) L-Glutamate 5-semialdehyde <=> (S)-1-Pyrroline-5-carboxylate. L-Glutamate 5-semialdehyde <=> (S)-1-Pyrroline-5-carboxylate + H2O (R03314). Non-enzymatic.
4) (S)-1-Pyrroline-5-carboxylate <=> L-Proline. Reaction R01251 (123540473), as in step 3 of reaction sequence 37.

Reaction sequence 46:
1) Triacylglycerol <=> 1,2-Diacyl-sn-glycerol. Triacylglycerol + H2O <=> 1,2-Diacyl-sn-glycerol + Fatty acid (R02250, EC 3.1.1.3). Catalysed by bile salt-stimulated lipase: 123524292, 123529569, 123531878, 123541819, 123544962, 123546355, 123546438; pancreatic triacylglycerol lipase: 123524583; pancreatic lipase-related protein 1: 123524387; pancreatic lipase-related protein 2: 123525350.
2) 1,2-Diacyl-sn-glycerol <=> 1-Acylglycerol. 1,2-Diacyl-sn-glycerol + H2O <=> 1-Acylglycerol + Fatty acid (R02687, EC 3.1.1.3). Catalysed by bile salt-stimulated lipase: 123524292, 123529569, 123531878, 123541819, 123544962, 123546355, 123546438; pancreatic triacylglycerol lipase: 123524583; pancreatic lipase-related protein 1: 123524387; pancreatic lipase-related protein 2: 123525350.
3) 1-Acylglycerol <=> Glycerol. 1-Acylglycerol + H2O <=> Glycerol + Fatty acid (R01351, EC 3.1.1.23). Catalysed by acylglycerol lipase: 123538694; abhydrolase domain-containing protein 16A: 123557078.

Reaction sequence 47 (genes listed for only part of it):
1) Palmitoyl-CoA <=> 3-Dehydrosphinganine. Reaction R01281. No gene is listed for this step.
2) 3-Dehydrosphinganine <=> Sphinganine. Sphinganine + NADP+ <=> 3-Dehydrosphinganine + NADPH + H+ (R02978, EC 1.1.1.102). Catalysed by 3-dehydrosphinganine reductase: 123549141.
3) Sphinganine <=> Dihydroceramide. Acyl-CoA + Sphinganine <=> CoA + Dihydroceramide (R06517, EC 2.3.1.291, 2.3.1.297, 2.3.1.298). Catalysed by sphingoid base N-palmitoyltransferase: 123531411, 123532052; very-long-chain ceramide synthase / ultra-long-chain ceramide synthase: 123532589.
4) Dihydroceramide <=> N-Acylsphingosine. Reaction R06519. No gene is listed for this step.
5) N-Acylsphingosine <=> Sphingosine. N-Acylsphingosine + H2O <=> Fatty acid + Sphingosine (R01494, EC 3.5.1.23). Catalysed by acid ceramidase: 123556325, 123556328; neutral ceramidase: 123563648.

Reaction sequence 48:
1) alpha-D-Glucose <=> alpha-D-Glucose 6-phosphate. Reaction R01786 (123547087, 123550918), as in step 1 of reaction sequence 7.
2) alpha-D-Glucose 6-phosphate <=> D-Glucose 1-phosphate. D-Glucose 1-phosphate <=> alpha-D-Glucose 6-phosphate (R00959, EC 5.4.2.2). Catalysed by phosphoglucomutase: 123525202; phosphoglucomutase / phosphopentomutase: 123558018.
3) D-Glucose 1-phosphate <=> UDP-glucose. UTP + D-Glucose 1-phosphate <=> Diphosphate + UDP-glucose (R00289, EC 2.7.7.9). Catalysed by UTP--glucose-1-phosphate uridylyltransferase: 123532889.

Reaction sequence 49:
1) Choline <=> Betaine aldehyde. Choline + Acceptor <=> Betaine aldehyde + Reduced acceptor (R01025, EC 1.1.99.1). Catalysed by choline dehydrogenase: 123525544, 123548319.
2) Betaine aldehyde <=> Betaine. Betaine aldehyde + NAD+ + H2O <=> Betaine + NADH + 2 H+ (R02565, EC 1.2.1.8). Catalysed by aldehyde dehydrogenase family 7 member A1: 123566373. Alternatively: Betaine aldehyde + NADP+ + H2O <=> Betaine + NADPH + 2 H+ (R02566, EC 1.2.1.8). Catalysed by aldehyde dehydrogenase family 7 member A1: 123566373.

Reaction sequence 50 (genes listed for only part of it):
1) D-Galactose <=> alpha-D-Galactose (R10619, EC 5.1.3.3). Catalysed by aldose 1-epimerase: 123536940, 123539932, 128557861.
2) alpha-D-Galactose <=> alpha-D-Galactose 1-phosphate. ATP + alpha-D-Galactose <=> ADP + alpha-D-Galactose 1-phosphate (R01092, EC 2.7.1.6). Catalysed by galactokinase: 123564139.
3) alpha-D-Galactose 1-phosphate + UDP-glucose <=> UDP-alpha-D-galactose + D-Glucose 1-phosphate. UDP-glucose + alpha-D-Galactose 1-phosphate <=> D-Glucose 1-phosphate + UDP-alpha-D-galactose (R00955, EC 2.7.7.12). Catalysed by UDPglucose--hexose-1-phosphate uridylyltransferase: 123523130.
4) UDP-alpha-D-galactose <=> UDP-glucose. Reaction R00291. No gene is listed for this step.

Reaction sequence 51:
1) Phosphatidylethanolamine <=> Phosphatidyl-N-methylethanolamine. S-Adenosyl-L-methionine + Phosphatidylethanolamine <=> S-Adenosyl-L-homocysteine + Phosphatidyl-N-methylethanolamine (R02056, EC 2.1.1.17). Catalysed by phosphatidylethanolamine/phosphatidyl-N-methylethanolamine N-methyltransferase: 128551274.
2) Phosphatidyl-N-methylethanolamine <=> Phosphatidyl-N-dimethylethanolamine. S-Adenosyl-L-methionine + Phosphatidyl-N-methylethanolamine <=> S-Adenosyl-L-homocysteine + Phosphatidyl-N-dimethylethanolamine (R03424, EC 2.1.1.71). Catalysed by phosphatidylethanolamine/phosphatidyl-N-methylethanolamine N-methyltransferase: 128551274.
3) Phosphatidyl-N-dimethylethanolamine <=> Phosphatidylcholine. S-Adenosyl-L-methionine + Phosphatidyl-N-dimethylethanolamine <=> S-Adenosyl-L-homocysteine + Phosphatidylcholine (R01320, EC 2.1.1.71). Catalysed by phosphatidylethanolamine/phosphatidyl-N-methylethanolamine N-methyltransferase: 128551274.

Reaction sequence 52:
1) Ethanolamine <=> Ethanolamine phosphate. ATP + Ethanolamine <=> ADP + Ethanolamine phosphate (R01468, EC 2.7.1.82). Catalysed by ethanolamine kinase: 123536610.
2) Ethanolamine phosphate <=> CDP-ethanolamine. CTP + Ethanolamine phosphate <=> Diphosphate + CDP-ethanolamine (R02038, EC 2.7.7.14). Catalysed by ethanolamine-phosphate cytidylyltransferase: 123564523.
3) CDP-ethanolamine <=> Phosphatidylethanolamine. CDP-ethanolamine + 1,2-Diacyl-sn-glycerol <=> CMP + Phosphatidylethanolamine (R02057, EC 2.7.8.1). Catalysed by ethanolaminephosphotransferase: 123546528.

Reaction sequence 53:
1) Octanoyl-[acp] <=> [Glycine cleavage system H]-N6-octanoyl-L-lysine. Octanoyl-[acp] + Glycine cleavage system H <=> [Glycine cleavage system H]-N6-octanoyl-L-lysine + Acyl-carrier protein (R12428, EC 2.3.1.181). Catalysed by lipoyl(octanoyl) transferase 2: 123554250.

This pathway is Metabolic pathways - Mercenaria mercenaria (northern quahog).
KEGG pathway mmer01100
